Peptidoglycan biosynthesis in Rickettsia prowazekii str. NMRC Madrid E
Subsystem of 1290427.3 (emmamglass/PATHGENN), a genome-scale metabolic model of Rickettsia prowazekii str. NMRC Madrid E. It holds 6 reactions and 8 genes.
The model file names no subsystems; reactions are grouped by the subsystem or pathway that their identifiers have in BiGG, VMH, KEGG or MetaCyc, so a group may be only a fragment of its pathway.
The model names genes by KEGG entries, such as dor:Desor_1601. These are probably homologs, not this organism's own genes.

1. Undecaprenyl-diphosphate phosphohydrolase (rxn03901_c), EC 3.6.1.27
   Bactoprenyl diphosphate + H2O -> Undecaprenylphosphate + Phosphate + 2 H+  (cytosol)
   Genes: dor:Desor_1601

2. Udpmurac(Oyl-L-Ala-D-Gamma-Glu-L-Lys-D-Ala-D-Ala):Undecaprenyl-Phosphate Phospho-N-Acetylmuramoyl-Pentapeptide-Transferase (rxn03903_c), EC 2.7.8.13
   UDPMurAc(oyl-L-Ala-D-gamma-Glu-L-Lys-D-Ala-D-Ala) + Undecaprenylphosphate <-> MurAc(oyl-L-Ala-D-gamma-Glu-L-Lys-D-Ala-D-Ala)-diphospho- undecaprenol + UMP  (cytosol)
   Genes: rpr:RP595

3. Udp-N-Acetylmuramoyl-L-Alanyl-Gamma-D-Glutamyl-Meso-2,6-Diaminopimeloyl-D-Alanyl-D-Alanine:Undecaprenyl-Phosphate Phospho-N-Acetylmuramoyl-Pentapeptide-Transferase (rxn03904_c), EC 2.7.8.13
   Undecaprenylphosphate + UDP-N-acetylmuramoyl-L-alanyl-D-glutamyl-6-carboxy-L-lysyl-D-alanyl- D-alanine <-> UMP + Undecaprenyl-diphospho-N-acetylmuramoyl-L-alanyl-D-glutamyl-meso-2-6-diaminopimeloyl-D-alanyl-D-alanine  (cytosol)
   Genes: rpr:RP595

4. Udp-N-Acetyl-D-Glucosamine:Undecaprenyl-Diphospho-N-Acetylmuramoyl-L-Alanyl-Gamma-D-Glutamyl-Meso-2,6-Diaminopimeloyl-D-Alanyl-D-Alanine 4-Beta-N-Acetylglucosaminlytransferase (rxn03408_c), EC 2.4.1.227
   Undecaprenyl-diphospho-N-acetylmuramoyl-L-alanyl-D-glutamyl-meso-2-6-diaminopimeloyl-D-alanyl-D-alanine + UDP-N-acetylglucosamine <-> Undecaprenyl-diphospho-N-acetylmuramoyl--N-acetylglucosamine-L-ala-D-glu-meso-2-6-diaminopimeloyl-D-ala-D-ala + UDP  (cytosol)
   Genes: rpr:RP412 or rpn:H374_6590

5. Udp-N-Acetyl-D-Glucosamine:N-Acetyl-Alpha-D-Muramyl(Oyl-L-Ala-Gamma-D-Glu-L-Lys-D-Ala-D-Ala)-Diphosphoundecaprenol 4-Beta-N-Acetylglucosaminlytransferase (rxn03933_c), EC 2.4.1.227
   MurAc(oyl-L-Ala-D-gamma-Glu-L-Lys-D-Ala-D-Ala)-diphospho- undecaprenol + UDP-N-acetylglucosamine <-> Undecaprenyl-diphospho-N-acetylmuramoyl-(N-acetylglucosamine)-L-alanyl-gamma-D-glutamyl-L-lysyl-D-alanyl-D-alanine + UDP  (cytosol)
   Genes: rpr:RP412 or rpn:H374_6590

6. Udp-N-Acetylmuramoyl-L-Alanyl-D-Glutamyl-L-Lysine:Alanyl-D-Alanine Ligase (Adp-Forming) (rxn03140_c), EC 6.3.2.10
   UDP-N-acetylmuramoyl-L-alanyl-D-glutamyl-L-lysine + ATP + Ala-Ala <-> UDP-N-acetylmuramoyl-L-alanyl-D-glutamyl-L-lysyl-D-alanyl-D-alanine + ADP + Phosphate + H+  (cytosol)
   Genes: net:Neut_0908 or rpr:RP596 or hmo:HM1_1592 or halk:CUU95_12670